One subsystem of AGORA2 Escherichia coli KTE194, a genome-scale metabolic model of Escherichia coli KTE194, version 2.01: 6 reactions and 20 genes.

- D-Glucose 1-phosphate + GTP + H+ -> GDP-glucose + Diphosphate in the cytosol. GTP:alpha-D-glucose-1-phosphate guanylyltransferase, encoded by WP_000011612.1 or WP_000030761.1 or A13Y_RS17135 or A13Y_RS06510.
- CDP-3,6-dideoxy-D-glucose <-> CDP-3,6-dideoxy-D-mannose in the cytosol. CDP-3,6-dideoxy-D-glucose 2-epimerase, encoded by WP_000723250.1 or WP_000866670.1 or A13Y_RS02175 or A13Y_RS06485.
- ADP + D-Glucose 1-phosphate + H+ <-> ADP alpha-D-glucoside(2-) + phosphate in the cytosol. ADP:glucose-1-phosphate adenylyltransferase, encoded by WP_001090357.1.
- dTTP + D-Glucose 1-phosphate + H+ -> dTDP-glucose(2-) + Diphosphate in the cytosol. Glucose-1-Phosphate Thymidylyltransferase (EC 2.7.7.24), encoded by WP_000857505.1 or A13Y_RS11290 or WP_000676064.1 or A13Y_RS02160 or A13Y_RS20070. MetaNetX MNXR69063.
- dTDP-glucose(2-) -> dTDP-4-dehydro-6-deoxy-alpha-D-glucose(2-) + H2O in the cytosol. DTDPglucose 4, 6-Dehydratase (EC 4.2.1.46), encoded by WP_000699401.1 or WP_001226625.1 or A13Y_RS02165 or A13Y_RS11280. MetaNetX MNXR5009.
- ATP + alpha-D-Ribose 5-phosphate <-> ADP + H+ + D-Ribose 1,5-bisphosphate in the cytosol. ATP:D-ribose-5-phosphate 1-phosphotransferase, encoded by A13Y_RS15030 or WP_000068076.1.

Genes: WP_000011612.1, WP_000030761.1, A13Y_RS17135, A13Y_RS06510, WP_000723250.1, WP_000866670.1, A13Y_RS02175, A13Y_RS06485, WP_001090357.1, WP_000857505.1, A13Y_RS11290, WP_000676064.1, A13Y_RS02160, A13Y_RS20070, A13Y_RS15030, WP_000068076.1, WP_000699401.1, WP_001226625.1, A13Y_RS02165, A13Y_RS11280

Subsystem: Nucleotide sugar metabolism